One subsystem of Published model iSO783, a genome-scale metabolic model of Shewanella oneidensis MR-1: 1 reaction and 6 genes.
The model file names no subsystems; reactions are grouped by the subsystem or pathway that their identifiers have in BiGG, VMH, KEGG or MetaCyc, so a group may be only a fragment of its pathway.

1. C180SN
   actACP + 23 h + 7 malACP + 16 nadph => 7 ACP + 7 co2 + 8 h2o + 16 nadp + ocdACP  (cytoplasm)
   Genes: (SO1856 and SO3072 and SO2776 and SO1800) or (SO1856 and SO2774 and SO2776 and SO1800) or (SO3072 and SO2776 and SO1800 and SO1640) or (SO2774 and SO2776 and SO1800 and SO1640)

Subsystem: Fatty acid synthesis